Pathway: Biosynthesis of cofactors - Brucella abortus NCTC 10505 (part 1 of 2)
KEGG pathway babc01240
Organism: Brucella abortus NCTC 10505 (Prokaryotes > Bacteria > Alphaproteobacteria > Brucella)
Genes are placed on KEGG's reference pathway by orthology. The organism may not use every step.
Class: Pathway map

[Tetrahydrofolate biosynthesis, GTP => THF (module M00126, complete in this genome)]
(1) GTP => Formamidopyrimidine nucleoside triphosphate. GTP + H2O <=> Formamidopyrimidine nucleoside triphosphate (R00428, EC 3.5.4.16). Catalysed by GTP cyclohydrolase IA: folE (DO78_986).
(2) Formamidopyrimidine nucleoside triphosphate => 2,5-Diaminopyrimidine nucleoside triphosphate. Formamidopyrimidine nucleoside triphosphate + H2O <=> 2,5-Diaminopyrimidine nucleoside triphosphate + Formate (R05046, EC 3.5.4.16). Catalysed by GTP cyclohydrolase IA: folE.
(3) 2,5-Diaminopyrimidine nucleoside triphosphate <=> 2,5-Diamino-6-(5'-triphosphoryl-3',4'-trihydroxy-2'-oxopentyl)-amino-4-oxopyrimidine (R05048, EC 3.5.4.16). Catalysed by GTP cyclohydrolase IA: folE.
(4) 2,5-Diamino-6-(5'-triphosphoryl-3',4'-trihydroxy-2'-oxopentyl)-amino-4-oxopyrimidine => 7,8-Dihydroneopterin 3'-triphosphate. 7,8-Dihydroneopterin 3'-triphosphate + H2O <=> 2,5-Diamino-6-(5'-triphosphoryl-3',4'-trihydroxy-2'-oxopentyl)-amino-4-oxopyrimidine (R04639, EC 3.5.4.16). Catalysed by GTP cyclohydrolase IA: folE.
(5) 7,8-Dihydroneopterin 3'-triphosphate => Dihydroneopterin phosphate. Reaction R04638. No gene is listed for this step.
(6) Dihydroneopterin phosphate => 7,8-Dihydroneopterin. Reaction R04621. No gene is listed for this step.
* Alternative to steps 5-6: 7,8-Dihydroneopterin 3'-triphosphate => 7,8-Dihydroneopterin. 7,8-Dihydroneopterin 3'-triphosphate + 3 H2O <=> 7,8-Dihydroneopterin + 3 Orthophosphate (R04620, EC 3.1.3.1). Catalysed by alkaline phosphatase: phoA (DO78_1105).
(7) 7,8-Dihydroneopterin => 6-(Hydroxymethyl)-7,8-dihydropterin. 7,8-Dihydroneopterin <=> Glycolaldehyde + 6-(Hydroxymethyl)-7,8-dihydropterin (R03504, EC 4.1.2.25). Catalysed by 7,8-dihydroneopterin aldolase/epimerase/oxygenase: folB (DO78_940).
(8) 6-(Hydroxymethyl)-7,8-dihydropterin => 6-Hydroxymethyl-7,8-dihydropterin diphosphate. ATP + 6-(Hydroxymethyl)-7,8-dihydropterin <=> AMP + 6-Hydroxymethyl-7,8-dihydropterin diphosphate (R03503, EC 2.7.6.3). Catalysed by 2-amino-4-hydroxy-6-hydroxymethyldihydropteridine diphosphokinase: folK (DO78_941).
(9) From the product of step 7: 6-(Hydroxymethyl)-7,8-dihydropterin => Dihydropteroate. 6-(Hydroxymethyl)-7,8-dihydropterin + 4-Aminobenzoate <=> Dihydropteroate + H2O (R03066, EC 2.5.1.15). Catalysed by dihydropteroate synthase: folP (DO78_939).
(10) From the product of step 8: 6-Hydroxymethyl-7,8-dihydropterin diphosphate => Dihydropteroate. 6-Hydroxymethyl-7,8-dihydropterin diphosphate + 4-Aminobenzoate <=> Diphosphate + Dihydropteroate (R03067, EC 2.5.1.15). Catalysed by dihydropteroate synthase: folP.
(11) Dihydropteroate => Dihydrofolate. ATP + Dihydropteroate + L-Glutamate <=> ADP + Orthophosphate + Dihydrofolate (R02237, EC 6.3.2.12, 6.3.2.17). Catalysed by dihydrofolate synthase / folylpolyglutamate synthase: folC (DO78_1941).
(12) Dihydrofolate <=> Tetrahydrofolate. Tetrahydrofolate + NAD+ <=> Dihydrofolate + NADH + H+ (R00936, EC 1.5.1.3). Catalysed by dihydrofolate reductase: DO78_1288. Alternatively: Tetrahydrofolate + NADP+ <=> Dihydrofolate + NADPH + H+ (R00939, EC 1.5.1.3). Catalysed by dihydrofolate reductase: DO78_1288.

[Pyrimidine ribonucleotide biosynthesis, UMP => UDP/UTP,CDP/CTP (module M00052, complete in this genome)]
(1) UMP <=> UDP. ATP + UMP <=> ADP + UDP (R00158, EC 2.7.4.22). Catalysed by uridylate kinase: pyrH (DO78_1068).
(2) UDP <=> UTP. ATP + UDP <=> ADP + UTP (R00156, EC 2.7.4.6). Catalysed by nucleoside-diphosphate kinase: DO78_618.
(3) UTP => CTP. ATP + UTP + Ammonia <=> ADP + Orthophosphate + CTP (R00571, EC 6.3.4.2). Catalysed by CTP synthase: pyrG (DO78_1045). Alternatively: ATP + UTP + L-Glutamine + H2O <=> ADP + Orthophosphate + CTP + L-Glutamate (R00573, EC 6.3.4.2). Catalysed by CTP synthase: pyrG.
(4) CTP <=> CDP. ATP + CDP <=> ADP + CTP (R00570, EC 2.7.4.6). Catalysed by nucleoside-diphosphate kinase: DO78_618.

[Coenzyme A biosynthesis, pantothenate => CoA (module M00120, complete in this genome)]
(1) Pantothenate => D-4'-Phosphopantothenate. ATP + Pantothenate <=> ADP + D-4'-Phosphopantothenate (R03018, EC 2.7.1.33). Catalysed by type I pantothenate kinase: coaA (DO78_1925).
(2) D-4'-Phosphopantothenate => (R)-4'-Phosphopantothenoyl-L-cysteine. CTP + D-4'-Phosphopantothenate + L-Cysteine <=> CMP + Diphosphate + (R)-4'-Phosphopantothenoyl-L-cysteine (R04231, EC 6.3.2.5). Catalysed by phosphopantothenoylcysteine decarboxylase / phosphopantothenate---cysteine ligase: coaBC (DO78_2882).
(3) (R)-4'-Phosphopantothenoyl-L-cysteine => Pantetheine 4'-phosphate. (R)-4'-Phosphopantothenoyl-L-cysteine <=> Pantetheine 4'-phosphate + CO2 (R03269, EC 4.1.1.36). Catalysed by phosphopantothenoylcysteine decarboxylase / phosphopantothenate---cysteine ligase: coaBC.
(4) Pantetheine 4'-phosphate => Dephospho-CoA. ATP + Pantetheine 4'-phosphate <=> Diphosphate + Dephospho-CoA (R03035, EC 2.7.7.3). Catalysed by pantetheine-phosphate adenylyltransferase: coaD (DO78_1008).
(5) Dephospho-CoA => CoA. ATP + Dephospho-CoA <=> ADP + CoA (R00130, EC 2.7.1.24). Catalysed by dephospho-CoA kinase: coaE (DO78_1908).

[Biotin biosynthesis, pimeloyl-ACP/CoA => biotin (module M00123, complete in this genome)]
(1) Pimeloyl-[acyl-carrier protein] => 8-Amino-7-oxononanoate. Pimeloyl-[acyl-carrier protein] + L-Alanine <=> 8-Amino-7-oxononanoate + Acyl-carrier protein + CO2 (R10124, EC 2.3.1.47). Catalysed by 8-amino-7-oxononanoate synthase: DO78_2345.
(2) New starting compound: Pimeloyl-CoA => 8-Amino-7-oxononanoate. Pimeloyl-CoA + L-Alanine <=> 8-Amino-7-oxononanoate + CoA + CO2 (R03210, EC 2.3.1.47). Catalysed by 8-amino-7-oxononanoate synthase: DO78_2345.
(3) 8-Amino-7-oxononanoate => 7,8-Diaminononanoate. S-Adenosyl-L-methionine + 8-Amino-7-oxononanoate <=> S-Adenosyl-4-methylthio-2-oxobutanoate + 7,8-Diaminononanoate (R03231, EC 2.6.1.62). Catalysed by adenosylmethionine---8-amino-7-oxononanoate aminotransferase: bioA (DO78_2343).
(4) 7,8-Diaminononanoate => Dethiobiotin. ATP + 7,8-Diaminononanoate + CO2 <=> ADP + Orthophosphate + Dethiobiotin (R03182, EC 6.3.3.3). Catalysed by dethiobiotin synthetase: bioD (DO78_2344).
(5) Dethiobiotin => Biotin. Dethiobiotin + Sulfur donor + 2 S-Adenosyl-L-methionine + 2 e- + 2 H+ <=> Biotin + 2 L-Methionine + 2 5'-Deoxyadenosine (R01078, EC 2.8.1.6). Catalysed by biotin synthase: bioB (DO78_2346).

[Molybdenum cofactor biosynthesis, GTP => molybdenum cofactor (module M00880, complete in this genome)]
(1) GTP => (8S)-3',8-Cyclo-7,8-dihydroguanosine 5'-triphosphate. GTP + S-Adenosyl-L-methionine + Reduced acceptor <=> (8S)-3',8-Cyclo-7,8-dihydroguanosine 5'-triphosphate + 5'-Deoxyadenosine + L-Methionine + Acceptor (R09394, EC 4.1.99.22). Catalysed by GTP 3',8-cyclase: moaA (DO78_865).
(2) (8S)-3',8-Cyclo-7,8-dihydroguanosine 5'-triphosphate => Precursor Z. (8S)-3',8-Cyclo-7,8-dihydroguanosine 5'-triphosphate + H2O <=> Precursor Z + Diphosphate (R11372, EC 4.6.1.17). Catalysed by cyclic pyranopterin monophosphate synthase: moaC (DO78_1052).
(3) Precursor Z => Molybdopterin. Precursor Z + 2 Thiocarboxy-[sulfur-carrier protein] <=> Molybdopterin + 2 Sulfur-carrier protein (R09395, EC 2.8.1.12). Catalysed by molybdopterin synthase catalytic subunit: DO78_620.
(4) Molybdopterin => Adenylated molybdopterin. ATP + Molybdopterin <=> Diphosphate + Adenylated molybdopterin (R09726, EC 2.7.7.75). Catalysed by molybdopterin adenylyltransferase: mog (DO78_2348).
(5) Adenylated molybdopterin => Molybdoenzyme molybdenum cofactor. Adenylated molybdopterin + Molybdate <=> Molybdoenzyme molybdenum cofactor + AMP + H2O (R09735, EC 2.10.1.1). Catalysed by molybdopterin molybdotransferase: DO78_1053.

[Adenine ribonucleotide biosynthesis, IMP => ADP,ATP (module M00049, complete in this genome)]
(1) IMP => N6-(1,2-Dicarboxyethyl)-AMP. GTP + IMP + L-Aspartate <=> GDP + Orthophosphate + N6-(1,2-Dicarboxyethyl)-AMP (R01135, EC 6.3.4.4). Catalysed by adenylosuccinate synthase: purA (DO78_1554).
(2) N6-(1,2-Dicarboxyethyl)-AMP => AMP. N6-(1,2-Dicarboxyethyl)-AMP <=> Fumarate + AMP (R01083, EC 4.3.2.2). Catalysed by adenylosuccinate lyase: purB (DO78_766).
(3) AMP => ADP. ATP + AMP <=> 2 ADP (R00127, EC 2.7.4.3). Catalysed by adenylate kinase: DO78_1116, DO78_647.
(4) ADP => ATP. ATP + NDP <=> ADP + Nucleoside triphosphate (R00331, EC 2.7.4.6). Catalysed by nucleoside-diphosphate kinase: DO78_618.

[Lipoic acid biosynthesis, plants and bacteria, octanoyl-ACP => dihydrolipoyl-E2/H (module M00881, complete in this genome)]
(1) Octanoyl-[acp] => [Lipoyl-carrier protein E2]-N6-octanoyl-L-lysine. Octanoyl-[acp] + Lipoyl-carrier protein E2 <=> [Lipoyl-carrier protein E2]-N6-octanoyl-L-lysine + Acyl-carrier protein (R12427, EC 2.3.1.181). Catalysed by lipoyl(octanoyl) transferase: lipB (DO78_2434).
(2) [Lipoyl-carrier protein E2]-N6-octanoyl-L-lysine => Enzyme N6-(dihydrolipoyl)lysine. [Lipoyl-carrier protein E2]-N6-octanoyl-L-lysine + [Fe-S] cluster scaffold protein carrying a [4Fe-4S]2+ cluster + 2 S-Adenosyl-L-methionine + 2 Reduced [2Fe-2S] ferredoxin + 8 H+ <=> Enzyme N6-(dihydrolipoyl)lysine + [Fe-S] cluster scaffold protein + 2 Hydrogen sulfide + 4 Fe2+ + 2 L-Methionine + 2 5'-Deoxyadenosine + 2 Oxidized [2Fe-2S] ferredoxin (R12423, EC 2.8.1.8). Catalysed by lipoyl synthase: lipA (DO78_1036).
(3) From the substrate of step 1: Octanoyl-[acp] => [Glycine cleavage system H]-N6-octanoyl-L-lysine. Octanoyl-[acp] + Glycine cleavage system H <=> [Glycine cleavage system H]-N6-octanoyl-L-lysine + Acyl-carrier protein (R12428, EC 2.3.1.181). Catalysed by lipoyl(octanoyl) transferase: lipB.
(4) [Glycine cleavage system H]-N6-octanoyl-L-lysine => Dihydrolipoylprotein. [Glycine cleavage system H]-N6-octanoyl-L-lysine + [Fe-S] cluster scaffold protein carrying a [4Fe-4S]2+ cluster + 2 S-Adenosyl-L-methionine + 2 Reduced [2Fe-2S] ferredoxin + 8 H+ <=> Dihydrolipoylprotein + [Fe-S] cluster scaffold protein + 2 Hydrogen sulfide + 4 Fe2+ + 2 L-Methionine + 2 5'-Deoxyadenosine + 2 Oxidized [2Fe-2S] ferredoxin (R12424, EC 2.8.1.8). Catalysed by lipoyl synthase: lipA.

[Glutathione biosynthesis, glutamate => glutathione (module M00118, complete in this genome)]
(1) L-Glutamate => gamma-L-Glutamyl-L-cysteine. ATP + L-Glutamate + L-Cysteine <=> ADP + Orthophosphate + gamma-L-Glutamyl-L-cysteine (R00894, EC 6.3.2.2). Catalysed by glutamate---cysteine ligase: DO78_2593.
(2) gamma-L-Glutamyl-L-cysteine => Glutathione. ATP + gamma-L-Glutamyl-L-cysteine + Glycine <=> ADP + Orthophosphate + Glutathione (R00497, EC 6.3.2.3). Catalysed by glutathione synthase: gshB (DO78_1968).

[Cobalamin biosynthesis, anaerobic, uroporphyrinogen III => sirohydrochlorin => cobyrinate a,c-diamide (module M00924, partly present)]
(1) Uroporphyrinogen III => Precorrin 2. 2 S-Adenosyl-L-methionine + Uroporphyrinogen III <=> 2 S-Adenosyl-L-homocysteine + Precorrin 2 (R03194, EC 2.1.1.107). Catalysed by uroporphyrin-III C-methyltransferase / precorrin-2 dehydrogenase / sirohydrochlorin ferrochelatase: cobA (DO78_106); uroporphyrin-III C-methyltransferase: cobA (DO78_1197).
(2) Precorrin 2 => Sirohydrochlorin. Precorrin 2 + NAD+ <=> Sirohydrochlorin + NADH + H+ (R03947, EC 1.3.1.76). Catalysed by uroporphyrin-III C-methyltransferase / precorrin-2 dehydrogenase / sirohydrochlorin ferrochelatase: cobA.
(3) Sirohydrochlorin => Cobalt-sirohydrochlorin. Reaction R05807. No gene is listed for this step.
(4) Cobalt-sirohydrochlorin => Cobalt-factor III. Cobalt-sirohydrochlorin + S-Adenosyl-L-methionine <=> Cobalt-factor III + S-Adenosyl-L-homocysteine (R05808, EC 2.1.1.151). Catalysed by precorrin-2/cobalt-factor-2 C20-methyltransferase: cobI (DO78_1188).
(5) Cobalt-factor III => Cobalt-precorrin 4. S-Adenosyl-L-methionine + Cobalt-factor III + Reduced acceptor <=> S-Adenosyl-L-homocysteine + Cobalt-precorrin 4 + Acceptor (R11580, EC 2.1.1.272). Catalysed by precorrin-3B C17-methyltransferase / cobalt-factor III methyltransferase: DO78_1201; cobalt-precorrin 5A hydrolase / cobalt-factor III methyltransferase / precorrin-3B C17-methyltransferase: cobJ (DO78_1189).
(6) Cobalt-precorrin 4 => Cobalt-precorrin 5A. Cobalt-precorrin 4 + S-Adenosyl-L-methionine <=> Cobalt-precorrin 5A + S-Adenosyl-L-homocysteine (R05810, EC 2.1.1.271). Catalysed by precorrin-4/cobalt-precorrin-4 C11-methyltransferase: cobM (DO78_1199).
(7) Cobalt-precorrin 5A => Cobalt-precorrin 5B. Cobalt-precorrin 5A + H2O <=> Cobalt-precorrin 5B + Acetaldehyde (R07772, EC 3.7.1.12). Catalysed by cobalt-precorrin 5A hydrolase / cobalt-factor III methyltransferase / precorrin-3B C17-methyltransferase: cobJ.
(8) Cobalt-precorrin 5B => Cobalt-precorrin 6. Cobalt-precorrin 5B + S-Adenosyl-L-methionine <=> Cobalt-precorrin 6 + S-Adenosyl-L-homocysteine (R07773, EC 2.1.1.195). Catalysed by cobalt-precorrin-5B (C1)-methyltransferase: cbiD (DO78_1198).
(9) Cobalt-precorrin 6 => Cobalt-dihydro-precorrin 6. Cobalt-precorrin 6 + NADH + H+ <=> Cobalt-dihydro-precorrin 6 + NAD+ (R05812, EC 1.3.1.106). Catalysed by precorrin-6A/cobalt-precorrin-6A reductase: DO78_1200.
(10) Cobalt-dihydro-precorrin 6 => Cobalt-precorrin 7. Cobalt-dihydro-precorrin 6 + S-Adenosyl-L-methionine <=> Cobalt-precorrin 7 + S-Adenosyl-L-homocysteine + CO2 (R07774, EC 2.1.1.196). Catalysed by precorrin-6B C5,15-methyltransferase / cobalt-precorrin-6B C5,C15-methyltransferase: cbiT (DO78_1185).
(11) Cobalt-precorrin 7 => Cobalt-precorrin 8. Cobalt-precorrin 7 + S-Adenosyl-L-methionine <=> Cobalt-precorrin 8 + S-Adenosyl-L-homocysteine (R07775, EC 2.1.1.289). Catalysed by precorrin-6B C5,15-methyltransferase / cobalt-precorrin-6B C5,C15-methyltransferase: cbiT.
(12) Cobalt-precorrin 8 <=> Cobyrinate (R05814, EC 5.4.99.60). Catalysed by precorrin-8X/cobalt-precorrin-8 methylmutase: DO78_1187.
(13) Cobyrinate => Cob(II)yrinate a,c diamide. Cobyrinate + 2 L-Glutamine + 2 ATP + 2 H2O <=> Cob(II)yrinate a,c diamide + 2 L-Glutamate + 2 ADP + 2 Orthophosphate (R05815, EC 6.3.5.11). Catalysed by cobyrinic acid a,c-diamide synthase: cobB (DO78_1196).

[Heme biosynthesis, plants and bacteria, glutamate => heme (module M00121, partly present)]
(1) L-Glutamate => L-Glutamyl-tRNA(Glu). tRNA(Glu) + L-Glutamate + ATP <=> L-Glutamyl-tRNA(Glu) + Diphosphate + AMP (R05578, EC 6.1.1.17). Catalysed by glutamyl-tRNA synthetase: gltX (DO78_1056), gltX (DO78_927).
(2) L-Glutamyl-tRNA(Glu) => (S)-4-Amino-5-oxopentanoate. Reaction R04109. No gene is listed for this step.
(3) (S)-4-Amino-5-oxopentanoate => 5-Aminolevulinate. 5-Aminolevulinate <=> (S)-4-Amino-5-oxopentanoate (R02272, EC 5.4.3.8). Catalysed by glutamate-1-semialdehyde 2,1-aminomutase: DO78_2926.
(4) 5-Aminolevulinate => Porphobilinogen. 2 5-Aminolevulinate <=> Porphobilinogen + 2 H2O (R00036, EC 4.2.1.24). Catalysed by porphobilinogen synthase: hemB (DO78_682).
(5) Porphobilinogen => Hydroxymethylbilane. 4 Porphobilinogen + H2O <=> Hydroxymethylbilane + 4 Ammonia (R00084, EC 2.5.1.61). Catalysed by hydroxymethylbilane synthase: hemC (DO78_1735).
(6) Hydroxymethylbilane => Uroporphyrinogen III. Hydroxymethylbilane <=> Uroporphyrinogen III + H2O (R03165, EC 4.2.1.75). Catalysed by uroporphyrinogen-III synthase: DO78_1734.
(7) Uroporphyrinogen III => Coproporphyrinogen III. Uroporphyrinogen III <=> Coproporphyrinogen III + 4 CO2 (R03197, EC 4.1.1.37). Catalysed by uroporphyrinogen decarboxylase: hemE (DO78_1904).
(8) Coproporphyrinogen III => Protoporphyrinogen IX. Coproporphyrinogen III + Oxygen <=> Protoporphyrinogen IX + 2 CO2 + 2 H2O (R03220, EC 1.3.3.3). Catalysed by coproporphyrinogen III oxidase: DO78_1427. Alternatively: Coproporphyrinogen III + 2 S-Adenosyl-L-methionine <=> Protoporphyrinogen IX + 2 CO2 + 2 L-Methionine + 2 5'-Deoxyadenosine (R06895, EC 1.3.98.3). Catalysed by oxygen-independent coproporphyrinogen III oxidase: hemN (DO78_3025), hemN (DO78_582).
(9) Protoporphyrinogen IX => Protoporphyrin. Protoporphyrinogen IX + 3 Acceptor <=> Protoporphyrin + 3 Reduced acceptor (R12605, EC 1.3.99.-). Catalysed by protoporphyrinogen IX oxidase: DO78_1903.
(10) Protoporphyrin => Heme. Protoporphyrin + Fe2+ <=> Heme + 2 H+ (R00310, EC 4.98.1.1). Catalysed by protoporphyrin/coproporphyrin ferrochelatase: hemH (DO78_3099).

[Cobalamin biosynthesis, aerobic, uroporphyrinogen III => precorrin 2 => cobyrinate a,c-diamide (module M00925, partly present)]
(1) Uroporphyrinogen III => Precorrin 2. Reaction R03194 (cobA), as in step 1 of module M00924.
(2) Precorrin 2 => Precorrin 3A. S-Adenosyl-L-methionine + Precorrin 2 <=> S-Adenosyl-L-homocysteine + Precorrin 3A + H+ (R03948, EC 2.1.1.130). Catalysed by precorrin-2/cobalt-factor-2 C20-methyltransferase: cobI.
(3) Precorrin 3A => Precorrin 3B. Precorrin 3A + Oxygen + NADH + H+ <=> Precorrin 3B + NAD+ + H2O (R05217, EC 1.14.13.83). Catalysed by precorrin-3B synthase: cobG (DO78_1186).
(4) Precorrin 3B => Precorrin 4. S-Adenosyl-L-methionine + Precorrin 3B <=> S-Adenosyl-L-homocysteine + Precorrin 4 (R05180, EC 2.1.1.131). Catalysed by precorrin-3B C17-methyltransferase / cobalt-factor III methyltransferase: DO78_1201; cobalt-precorrin 5A hydrolase / cobalt-factor III methyltransferase / precorrin-3B C17-methyltransferase: cobJ.
(5) Precorrin 4 => Precorrin 5. S-Adenosyl-L-methionine + Precorrin 4 <=> S-Adenosyl-L-homocysteine + Precorrin 5 (R05181, EC 2.1.1.133). Catalysed by precorrin-4/cobalt-precorrin-4 C11-methyltransferase: cobM.
(6) Precorrin 5 => Precorrin 6X. Reaction R05219. No gene is listed for this step.
(7) Precorrin 6X => Precorrin 6Y. Precorrin 6Y + NADP+ <=> Precorrin 6X + NADPH + H+ (R05150, EC 1.3.1.54). Catalysed by precorrin-6A/cobalt-precorrin-6A reductase: DO78_1200.
(8) Precorrin 6Y => Precorrin 8X. 2 S-Adenosyl-L-methionine + Precorrin 6Y <=> 2 S-Adenosyl-L-homocysteine + Precorrin 8X + CO2 (R05149, EC 2.1.1.132). Catalysed by precorrin-6B C5,15-methyltransferase / cobalt-precorrin-6B C5,C15-methyltransferase: cbiT.
(9) Precorrin 8X <=> Hydrogenobyrinate (R05177, EC 5.4.99.61). Catalysed by precorrin-8X/cobalt-precorrin-8 methylmutase: DO78_1187.
(10) Hydrogenobyrinate => Hydrogenobyrinate a,c diamide. Hydrogenobyrinate + 2 L-Glutamine + 2 ATP + 2 H2O <=> Hydrogenobyrinate a,c diamide + 2 Orthophosphate + 2 L-Glutamate + 2 ADP (R05224, EC 6.3.5.9). Catalysed by cobyrinic acid a,c-diamide synthase: cobB.
(11) Hydrogenobyrinate a,c diamide => Cob(II)yrinate a,c diamide. Hydrogenobyrinate a,c diamide + Cobalt ion + ATP + H2O <=> Cob(II)yrinate a,c diamide + Orthophosphate + ADP + H+ (R05227, EC 6.6.1.2). Catalysed by cobaltochelatase CobN: cobN (DO78_1206); cobaltochelatase CobS: cobS (DO78_1860); cobaltochelatase CobT: cobT (DO78_1859).

[Cobalamin biosynthesis, cobyrinate a,c-diamide => cobalamin (module M00122, partly present)]
(1) Cob(II)yrinate a,c diamide => Adenosyl cobyrinate a,c diamide. 2 ATP + 2 Cob(II)yrinate a,c diamide + [Reduced NADPH---hemoprotein reductase] <=> 2 Triphosphate + 2 Adenosyl cobyrinate a,c diamide + [Oxidized NADPH---hemoprotein reductase] (R12184, EC 2.5.1.17). Catalysed by cob(I)alamin adenosyltransferase: DO78_1815; cob(I)alamin adenosyltransferase: cobO (DO78_1205).
(2) Adenosyl cobyrinate a,c diamide => Adenosyl cobyrinate hexaamide. Adenosyl cobyrinate a,c diamide + 4 L-Glutamine + 4 ATP + 4 H2O <=> Adenosyl cobyrinate hexaamide + 4 L-Glutamate + 4 Orthophosphate + 4 ADP (R05225, EC 6.3.5.10). Catalysed by adenosylcobyric acid synthase: cobQ (DO78_1211).
(3) Adenosyl cobyrinate hexaamide => Adenosyl cobinamide. ATP + Adenosyl cobyrinate hexaamide + (R)-1-Aminopropan-2-ol <=> ADP + Orthophosphate + Adenosyl cobinamide (R07302, EC 6.3.1.10). Catalysed by cobalamin biosynthesis protein CobC: DO78_1195; adenosylcobinamide-phosphate synthase: cobD (DO78_1193).
(4) Adenosyl cobinamide => Adenosyl cobinamide phosphate. Adenosyl cobinamide + ATP <=> Adenosyl cobinamide phosphate + ADP (R05221, EC 2.7.1.156). Catalysed by adenosylcobinamide kinase / adenosylcobinamide-phosphate guanylyltransferase: cobP (DO78_1208). Alternatively: Adenosyl cobinamide + GTP <=> Adenosyl cobinamide phosphate + GDP (R06558, EC 2.7.1.156). Catalysed by adenosylcobinamide kinase / adenosylcobinamide-phosphate guanylyltransferase: cobP.
* Alternative to steps 3-4: Adenosyl cobyrinate hexaamide => Adenosyl cobinamide phosphate. Adenosyl cobyrinate hexaamide + D-1-Aminopropan-2-ol O-phosphate + ATP <=> Adenosyl cobinamide phosphate + ADP + Orthophosphate (R06529, EC 6.3.1.10). Catalysed by cobalamin biosynthesis protein CobC: DO78_1195; adenosylcobinamide-phosphate synthase: cobD.
(5) Adenosyl cobinamide phosphate => Adenosine-GDP-cobinamide. Adenosyl cobinamide phosphate + GTP <=> Adenosine-GDP-cobinamide + Diphosphate (R05222, EC 2.7.7.62). Catalysed by adenosylcobinamide kinase / adenosylcobinamide-phosphate guanylyltransferase: cobP.
(6) New starting compound: Dimethylbenzimidazole => N1-(5-Phospho-alpha-D-ribosyl)-5,6-dimethylbenzimidazole. Nicotinate D-ribonucleotide + Dimethylbenzimidazole <=> Nicotinate + N1-(5-Phospho-alpha-D-ribosyl)-5,6-dimethylbenzimidazole + H+ (R04148, EC 2.4.2.21). Catalysed by nicotinate-nucleotide--dimethylbenzimidazole phosphoribosyltransferase: cobT (DO78_783).
(7) N1-(5-Phospho-alpha-D-ribosyl)-5,6-dimethylbenzimidazole => alpha-Ribazole. Reaction R04594. No gene is listed for this step.
(8) Adenosine-GDP-cobinamide + alpha-Ribazole => Cobamide coenzyme. Cobamide coenzyme + GMP <=> Adenosine-GDP-cobinamide + alpha-Ribazole (R05223, EC 2.7.8.26). Catalysed by adenosylcobinamide-GDP ribazoletransferase: cobS (DO78_782).

[Riboflavin biosynthesis, plants and bacteria, GTP => riboflavin/FMN/FAD (module M00125, partly present)]
(1) GTP => 2,5-Diamino-6-(5-phospho-D-ribosylamino)pyrimidin-4(3H)-one. GTP + 4 H2O <=> Formate + 2,5-Diamino-6-(5-phospho-D-ribosylamino)pyrimidin-4(3H)-one + 2 Orthophosphate (R00425, EC 3.5.4.25). Catalysed by 3,4-dihydroxy 2-butanone 4-phosphate synthase / GTP cyclohydrolase II: ribB (DO78_371).
(2) 2,5-Diamino-6-(5-phospho-D-ribosylamino)pyrimidin-4(3H)-one => 5-Amino-6-(5'-phosphoribosylamino)uracil. 2,5-Diamino-6-(5-phospho-D-ribosylamino)pyrimidin-4(3H)-one + H2O <=> 5-Amino-6-(5'-phosphoribosylamino)uracil + Ammonia (R03459, EC 3.5.4.26). Catalysed by diaminohydroxyphosphoribosylaminopyrimidine deaminase / 5-amino-6-(5-phosphoribosylamino)uracil reductase: ribD (DO78_689).
(3) 5-Amino-6-(5'-phosphoribosylamino)uracil => 5-Amino-6-(5'-phospho-D-ribitylamino)uracil. 5-Amino-6-(5'-phospho-D-ribitylamino)uracil + NADP+ <=> 5-Amino-6-(5'-phosphoribosylamino)uracil + NADPH + H+ (R03458, EC 1.1.1.193). Catalysed by diaminohydroxyphosphoribosylaminopyrimidine deaminase / 5-amino-6-(5-phosphoribosylamino)uracil reductase: ribD.
(4) 5-Amino-6-(5'-phospho-D-ribitylamino)uracil => 5-Amino-6-(1-D-ribitylamino)uracil. Reaction R07280. No gene is listed for this step.
